One subsystem of AGORA2 Aliivibrio fischeri ES114, a genome-scale metabolic model of Aliivibrio fischeri ES114, version 2.01: 12 reactions and 9 genes.

1. Cytosine Deaminase, EC 3.5.4.1
   cytosine + H2O + H+ => Ammonium + uracil  (cytosol)
   Genes: Aliivibrio_fischeri_ES114__.RAST.CDS.526

2. Pyrimidine-Nucleoside Phosphorylase (Uracil), EC 2.4.2.2, 2.4.2.3
   phosphate + Uridine <=> alpha-D-Ribose 1-phosphate + uracil  (cytosol)
   Genes: Aliivibrio_fischeri_ES114__.RAST.CDS.1553

3. DCMP Deaminase, EC 3.5.4.12
   dCMP + H2O + H+ <=> dUMP + Ammonium  (cytosol)
   Genes: Aliivibrio_fischeri_ES114__.RAST.CDS.3562

4. 5-Nucleotidase (dUMP), EC 3.1.3.5, 3.1.3.89
   dUMP + H2O => Deoxyuridine + phosphate  (cytosol)
   Genes: (Aliivibrio_fischeri_ES114__.RAST.CDS.3019 or Aliivibrio_fischeri_ES114__.RAST.CDS.1542 or Aliivibrio_fischeri_ES114__.RAST.CDS.778) or Aliivibrio_fischeri_ES114__.RAST.CDS.2126

5. 5-Methylcytosine aminohydrolase, EC 3.5.4.1
   5-Methylcytosine + H2O + H+ => Ammonium + Thymine  (cytosol)
   Genes: Aliivibrio_fischeri_ES114__.RAST.CDS.526

6. Thymidine Phosphorylase, EC 2.4.2.2, 2.4.2.4
   phosphate + Thymidine <=> 2-Deoxy-D-ribose 1-phosphate + Thymine  (cytosol)
   Genes: Aliivibrio_fischeri_ES114__.RAST.CDS.500

7. 5-Nucleotidase (UMP), EC 3.1.3.5
   H2O + UMP => phosphate + Uridine  (cytosol)
   Genes: Aliivibrio_fischeri_ES114__.RAST.CDS.3019 or Aliivibrio_fischeri_ES114__.RAST.CDS.778 or Aliivibrio_fischeri_ES114__.RAST.CDS.1542

8. 5-Nucleotidase (dCMP), EC 3.1.3.5, 3.1.3.89
   dCMP + H2O => Deoxycytidine + phosphate  (cytosol)
   Genes: Aliivibrio_fischeri_ES114__.RAST.CDS.1542 or Aliivibrio_fischeri_ES114__.RAST.CDS.778 or Aliivibrio_fischeri_ES114__.RAST.CDS.3019

9. Deoxycytidine Deaminase, EC 3.5.4.5
   Deoxycytidine + H2O + H+ => Deoxyuridine + Ammonium  (cytosol)
   Genes: Aliivibrio_fischeri_ES114__.RAST.CDS.1516

10. 5-Nucleotidase (CMP), EC 3.1.3.5, 3.1.3.91
   CMP + H2O => Cytidine + phosphate  (cytosol)
   Genes: Aliivibrio_fischeri_ES114__.RAST.CDS.778 or Aliivibrio_fischeri_ES114__.RAST.CDS.1542 or Aliivibrio_fischeri_ES114__.RAST.CDS.3019

11. Cytidine Deaminase, EC 3.5.4.5
   Cytidine + H2O + H+ => Ammonium + Uridine  (cytosol)
   Genes: Aliivibrio_fischeri_ES114__.RAST.CDS.1516

12. 5-Nucleotidase (dTMP), EC 3.1.3.35, 3.1.3.5, 3.1.3.89
   dTMP + H2O => phosphate + Thymidine  (cytosol)
   Genes: Aliivibrio_fischeri_ES114__.RAST.CDS.3019 or Aliivibrio_fischeri_ES114__.RAST.CDS.778 or Aliivibrio_fischeri_ES114__.RAST.CDS.1542

Genes: Aliivibrio_fischeri_ES114__.RAST.CDS.526, Aliivibrio_fischeri_ES114__.RAST.CDS.1516, Aliivibrio_fischeri_ES114__.RAST.CDS.3562, Aliivibrio_fischeri_ES114__.RAST.CDS.3019, Aliivibrio_fischeri_ES114__.RAST.CDS.1542, Aliivibrio_fischeri_ES114__.RAST.CDS.778, Aliivibrio_fischeri_ES114__.RAST.CDS.2126, Aliivibrio_fischeri_ES114__.RAST.CDS.1553, Aliivibrio_fischeri_ES114__.RAST.CDS.500

Subsystem: Pyrimidine catabolism